# Fructose and mannose metabolism - Sorangium cellulosum So ce56
KEGG pathway scl00051
Organism: Sorangium cellulosum So ce56 (Prokaryotes > Bacteria > Myxococcota > Sorangium)
The steps and any description are KEGG's general ones. This genome's genes are matched to them by orthology.
Class: Metabolism > Carbohydrate metabolism

[GDP-Man biosynthesis, Man => GDP-Man (module M01015, complete in this genome)]
1. D-Mannose => D-Mannose 6-phosphate. ATP + D-Mannose <=> ADP + D-Mannose 6-phosphate (R01326, EC 2.7.1.1). Catalysed by hexokinase: hxk (sce6033).
2. D-Mannose 6-phosphate <=> D-Mannose 1-phosphate (R01818, EC 5.4.2.8). Catalysed by phosphomannomutase: sce4837; phosphomannomutase / phosphoglucomutase: algC (sce8057).
3. D-Mannose 1-phosphate => GDP-mannose. GTP + D-Mannose 1-phosphate <=> Diphosphate + GDP-mannose (R00885, EC 2.7.7.13). Catalysed by mannose-1-phosphate guanylyltransferase: sce3719; mannose-1-phosphate guanylyltransferase: manAC (sce9056).

[Further reactions]
* D-Fructose 6-phosphate <=> D-Mannose 6-phosphate. D-Mannose 6-phosphate <=> D-Fructose 6-phosphate (R00772, EC 5.3.1.8). Catalysed by mannose-6-phosphate isomerase: manA (sce4699).
* D-Fructose => D-Fructose 6-phosphate. ATP + D-Fructose <=> ADP + D-Fructose 6-phosphate (R00760, EC 2.7.1.1). Catalysed by hexokinase: hxk.
* D-Fructose 6-phosphate => D-Fructose 1,6-bisphosphate. ATP + D-Fructose 6-phosphate <=> ADP + D-Fructose 1,6-bisphosphate (R00756, EC 2.7.1.11). Catalysed by 6-phosphofructokinase 1: pfp (sce2257); ATP-dependent phosphofructokinase / diphosphate-dependent phosphofructokinase: pfk (sce5865).
* D-Fructose 1,6-bisphosphate => D-Fructose 6-phosphate. D-Fructose 1,6-bisphosphate + H2O <=> D-Fructose 6-phosphate + Orthophosphate (R00762, EC 3.1.3.11). Catalysed by fructose-1,6-bisphosphatase I: fbp2 (sce2578); fructose-1,6-bisphosphatase III: glpX (sce8557).
* D-Fructose 6-phosphate <=> D-Fructose 1,6-bisphosphate. Diphosphate + D-Fructose 6-phosphate <=> Orthophosphate + D-Fructose 1,6-bisphosphate (R00764, EC 2.7.1.90). Catalysed by ATP-dependent phosphofructokinase / diphosphate-dependent phosphofructokinase: pfk.
* D-Fructose 1,6-bisphosphate <=> D-Glyceraldehyde 3-phosphate. D-Fructose 1,6-bisphosphate <=> Glycerone phosphate + D-Glyceraldehyde 3-phosphate (R01068, EC 4.1.2.13). Catalysed by fructose-bisphosphate aldolase, class II: fba1 (sce1923); fructose-bisphosphate aldolase, class I: fba2 (sce2579).
* D-Glyceraldehyde 3-phosphate <=> Glycerone phosphate (R01015, EC 5.3.1.1). Catalysed by triosephosphate isomerase (TIM): tpi (sce7348).
* D-Fructose 1-phosphate <=> Glycerone phosphate + D-Glyceraldehyde (R02568, EC 4.1.2.13). Catalysed by fructose-bisphosphate aldolase, class II: fba1; fructose-bisphosphate aldolase, class I: fba2.
* 1,4-beta-D-Mannan => D-Mannose. 1,4-beta-D-Mannan + (n-1) H2O <=> n D-Mannose (R01332, EC 3.2.1.78). Catalysed by mannan endo-1,4-beta-mannosidase: manB (sce8082); mannan endo-1,4-beta-mannosidase: sce6007.
* D-Sorbitol <=> D-Fructose. D-Sorbitol + NAD+ <=> D-Fructose + NADH + H+ (R00875, EC 1.1.1.14). Catalysed by L-iditol 2-dehydrogenase: gutB (sce5374).
* alpha-D-Glucose <=> D-Fructose (R00878, EC 5.3.1.5). Catalysed by xylose isomerase: xylA (sce5429).
* L-Fucono-1,5-lactone => L-Fuconate. L-Fucono-1,5-lactone + H2O <=> L-Fuconate (R10689, EC 3.1.1.120). Catalysed by L-fucono-1,5-lactonase: sce1241.

[Modules complete in this genome]
* GDP-Man biosynthesis, Man => GDP-Man (M01015)
* GDP-Man biosynthesis, Fru-6P => GDP-Man (M01000)
